Lysine biosynthesis in an organism or community that the file does not name
Subsystem of SRR9221975.asm1 (Gibbons-Lab/2021_microbiome_course_data), a genome-scale metabolic model of an organism or community that the file does not name. It holds 4 reactions and 5 genes.
The model file names no subsystems; reactions are grouped by the subsystem or pathway that their identifiers have in BiGG, VMH, KEGG or MetaCyc, so a group may be only a fragment of its pathway.

- 2,3-Dihydrodipicolinate + H+ + NADH => NAD+ + 2,3,4,5-Tetrahydrodipicolinate in the cytosol. Dihydrodipicolinate reductase (NADH) reversible (EC 1.3.1.26), encoded by k79_152_14.
- Acetyl-CoA + H2O + 2,3,4,5-Tetrahydrodipicolinate <=> CoA + N-Acetyl-L-2-amino-6-oxopimelate in the cytosol. L-2,3,4,5-tetrahydrodipicolinate N2-acetyltransferase (EC 2.3.1.-, 2.3.1.89), encoded by k79_152_13.
- L-Glutamate + N-Acetyl-L-2-amino-6-oxopimelate <=> 2-Oxoglutarate + N6-Acetyl-LL-2,6-diaminoheptanedioate in the cytosol. E N-acetyl-L,L-diaminopimelate aminotransferase (EC 2.6.1.-), encoded by k79_112_16.
- H2O + N6-Acetyl-LL-2,6-diaminoheptanedioate <=> LL-2,6-Diaminoheptanedioate + Acetate in the cytosol. N-acetyl-L,L-diaminopimelate deacetylase (EC 3.5.1.47), encoded by k79_43_6 or k79_99_3.

Genes: k79_112_16, k79_43_6, k79_99_3, k79_152_14, k79_152_13